# Carbon metabolism - Candidatus Velamenicoccus archaeovorus
KEGG pathway vai01200
Organism: Candidatus Velamenicoccus archaeovorus (Prokaryotes > Bacteria > Omnitrophota > Velamenicoccus)
Genes are placed on KEGG's reference pathway by orthology. The organism may not use every step.
Only part of this genome's gene assignments is listed here.
Class: Pathway map

Carbon metabolism is the most basic aspect of life. This map presents an overall view of central carbon metabolism, where the number of carbons is shown for each compound denoted by a circle, excluding a cofactor (CoA, CoM, THF, or THMPT) that is replaced by an asterisk. The map contains carbon utilization pathways of glycolysis (map00010), pentose phosphate pathway (map00030), and citrate cycle (map00020), and six known carbon fixation pathways (map00710 and map00720) as well as some pathways of methane metabolism (map00680). The six carbon fixation pathways are: (1) reductive pentose phosphate cycle (Calvin cycle) in plants and cyanobacteria that perform oxygenic photosynthesis, (2) reductive citrate cycle in photosynthetic green sulfur bacteria and some chemolithoautotrophs, (3) 3-hydroxypropionate bi-cycle in photosynthetic green nonsulfur bacteria, two variants of 4-hydroxybutyrate pathways in Crenarchaeota called (4) hydroxypropionate-hydroxybutyrate cycle and (5) dicarboxylate-hydroxybutyrate cycle, and (6) reductive acetyl-CoA pathway in methanogenic bacteria.

Pentose phosphate pathway, non-oxidative phase, fructose-6P => ribose-5P (module M00007, complete in this genome)
1) D-Fructose 6-phosphate + D-Glyceraldehyde 3-phosphate <=> D-Erythrose 4-phosphate + D-Xylulose 5-phosphate (R01067, EC 2.2.1.1). Catalysed by transketolase: BU251_00590, BU251_00595, BU251_02220, BU251_02225.
2) D-Erythrose 4-phosphate + D-Fructose 6-phosphate <=> Sedoheptulose 7-phosphate + D-Glyceraldehyde 3-phosphate. Sedoheptulose 7-phosphate + D-Glyceraldehyde 3-phosphate <=> D-Erythrose 4-phosphate + D-Fructose 6-phosphate (R08575, EC 2.2.1.2). Catalysed by transaldolase: BU251_06585.
3) Sedoheptulose 7-phosphate + D-Glyceraldehyde 3-phosphate <=> D-Ribose 5-phosphate + D-Xylulose 5-phosphate (R01641, EC 2.2.1.1). Catalysed by transketolase: BU251_00590, BU251_00595, BU251_02220, BU251_02225.
4) D-Xylulose 5-phosphate <=> D-Ribulose 5-phosphate. D-Ribulose 5-phosphate <=> D-Xylulose 5-phosphate (R01529, EC 5.1.3.1). Catalysed by ribulose-phosphate 3-epimerase: BU251_05535.
5) D-Ribulose 5-phosphate <=> D-Ribose 5-phosphate. D-Ribose 5-phosphate <=> D-Ribulose 5-phosphate (R01056, EC 5.3.1.6). Catalysed by ribose 5-phosphate isomerase B: BU251_07215.

Glycine cleavage system (module M00621, complete in this genome)
1) Glycine + Lipoylprotein <=> [Protein]-S8-aminomethyldihydrolipoyllysine + CO2 (R03425, EC 1.4.4.2). Catalysed by glycine cleavage system P protein (glycine dehydrogenase) subunit 1: BU251_07320; glycine cleavage system P protein (glycine dehydrogenase) subunit 2: BU251_07325.
2) [Protein]-S8-aminomethyldihydrolipoyllysine + Tetrahydrofolate <=> Dihydrolipoylprotein + 5,10-Methylenetetrahydrofolate + Ammonia (R04125, EC 2.1.2.10). Catalysed by glycine cleavage system T protein (aminomethyltransferase): BU251_07310.
3) Dihydrolipoylprotein => Lipoylprotein. Dihydrolipoylprotein + NAD+ <=> Lipoylprotein + NADH + H+ (R03815, EC 1.8.1.4). Catalysed by dihydrolipoyl dehydrogenase: BU251_03265.
4) From the substrate of step 2: Glycine + Tetrahydrofolate => Ammonia + 5,10-Methylenetetrahydrofolate. Glycine + Tetrahydrofolate + NAD+ <=> 5,10-Methylenetetrahydrofolate + Ammonia + CO2 + NADH + H+ (R01221, EC 1.4.1.27). Catalysed by glycine cleavage system P protein (glycine dehydrogenase) subunit 1: BU251_07320; glycine cleavage system P protein (glycine dehydrogenase) subunit 2: BU251_07325; dihydrolipoyl dehydrogenase: BU251_03265; glycine cleavage system T protein (aminomethyltransferase): BU251_07310.

Cysteine biosynthesis, serine => cysteine (module M00021, complete in this genome)
1) L-Serine => O-Acetyl-L-serine. L-Serine + Acetyl-CoA <=> O-Acetyl-L-serine + CoA (R00586, EC 2.3.1.30). Catalysed by serine O-acetyltransferase: BU251_06140.
2) O-Acetyl-L-serine + Hydrogen sulfide => L-Cysteine. O-Acetyl-L-serine + Hydrogen sulfide <=> L-Cysteine + Acetate (R00897, EC 2.5.1.47). Catalysed by cysteine synthase: BU251_06615.

Phosphate acetyltransferase-acetate kinase pathway, acetyl-CoA => acetate (module M00579, complete in this genome)
1) Acetyl-CoA <=> Acetyl phosphate. Acetyl-CoA + Orthophosphate <=> CoA + Acetyl phosphate (R00230, EC 2.3.1.8). Catalysed by phosphate acetyltransferase: BU251_02100.
2) Acetyl phosphate <=> Acetate. ATP + Acetate <=> ADP + Acetyl phosphate (R00315, EC 2.7.2.1). Catalysed by acetate kinase: BU251_02105.

Glycolysis (Embden-Meyerhof pathway), glucose => pyruvate (module M00001, partly present)
1) alpha-D-Glucose => alpha-D-Glucose 6-phosphate. ATP + alpha-D-Glucose <=> ADP + alpha-D-Glucose 6-phosphate (R01786, EC 2.7.1.2). Catalysed by glucokinase: BU251_02980.
2) alpha-D-Glucose 6-phosphate <=> D-Fructose 6-phosphate (R13199, EC 5.3.1.9). Catalysed by glucose-6-phosphate isomerase: BU251_06840.
3) D-Fructose 6-phosphate => D-Fructose 1,6-bisphosphate. ATP + D-Fructose 6-phosphate <=> ADP + D-Fructose 1,6-bisphosphate (R00756, EC 2.7.1.11). Catalysed by 6-phosphofructokinase 1: BU251_00905; ATP-dependent phosphofructokinase / diphosphate-dependent phosphofructokinase: BU251_03785.
4) D-Fructose 1,6-bisphosphate <=> Glycerone phosphate + D-Glyceraldehyde 3-phosphate (R01068, EC 4.1.2.13). Catalysed by fructose-bisphosphate aldolase, class II: BU251_00910.
5) Glycerone phosphate <=> D-Glyceraldehyde 3-phosphate. D-Glyceraldehyde 3-phosphate <=> Glycerone phosphate (R01015, EC 5.3.1.1). Catalysed by triosephosphate isomerase (TIM): BU251_04060.
6) D-Glyceraldehyde 3-phosphate <=> 3-Phospho-D-glyceroyl phosphate. D-Glyceraldehyde 3-phosphate + Orthophosphate + NAD+ <=> 3-Phospho-D-glyceroyl phosphate + NADH + H+ (R01061, EC 1.2.1.12). Catalysed by glyceraldehyde 3-phosphate dehydrogenase (phosphorylating): BU251_04240.
7) 3-Phospho-D-glyceroyl phosphate <=> 3-Phospho-D-glycerate. Reaction R01512.
8) 3-Phospho-D-glycerate <=> 2-Phospho-D-glycerate. 2-Phospho-D-glycerate <=> 3-Phospho-D-glycerate (R01518, EC 5.4.2.12). Catalysed by 2,3-bisphosphoglycerate-independent phosphoglycerate mutase: BU251_04795, BU251_06895.
9) 2-Phospho-D-glycerate <=> Phosphoenolpyruvate. 2-Phospho-D-glycerate <=> Phosphoenolpyruvate + H2O (R00658, EC 4.2.1.11). Catalysed by enolase 1/2/3: BU251_07525.
10) Phosphoenolpyruvate => Pyruvate. ATP + Pyruvate <=> ADP + Phosphoenolpyruvate (R00200, EC 2.7.1.40). Catalysed by pyruvate kinase: BU251_01215.

Reductive acetyl-CoA pathway (Wood-Ljungdahl pathway) (module M00377, partly present)
1) CO2 <=> CO. Reaction R07157.
2) From the substrate of step 1: CO2 => Formate. Reaction R00134 or R12754.
3) Formate + Tetrahydrofolate => 10-Formyltetrahydrofolate. Tetrahydrofolate + Formate + ATP <=> ADP + Orthophosphate + 10-Formyltetrahydrofolate (R00943, EC 6.3.4.3). Catalysed by formate--tetrahydrofolate ligase: BU251_01265.
4) 10-Formyltetrahydrofolate => 5,10-Methenyltetrahydrofolate. 5,10-Methenyltetrahydrofolate + H2O <=> 10-Formyltetrahydrofolate + H+ (R01655, EC 3.5.4.9). Catalysed by methylenetetrahydrofolate dehydrogenase (NADP+) / methenyltetrahydrofolate cyclohydrolase: BU251_01275.
5) 5,10-Methenyltetrahydrofolate => 5,10-Methylenetetrahydrofolate. 5,10-Methylenetetrahydrofolate + NADP+ <=> 5,10-Methenyltetrahydrofolate + NADPH (R01220, EC 1.5.1.5). Catalysed by methylenetetrahydrofolate dehydrogenase (NADP+) / methenyltetrahydrofolate cyclohydrolase: BU251_01275.
6) 5,10-Methylenetetrahydrofolate => 5-Methyltetrahydrofolate. 5-Methyltetrahydrofolate + NAD+ <=> 5,10-Methylenetetrahydrofolate + NADH + H+ (R07168, EC 1.5.1.54). Catalysed by methylenetetrahydrofolate reductase (NADH): BU251_01280.
7) CO + 5-Methyltetrahydrofolate => Tetrahydrofolate + Acetyl-CoA. 5-Methyltetrahydrofolate + Co(I) corrinoid protein + H+ <=> Methyl-Co(III) corrinoid protein + Tetrahydrofolate (R02289, EC 2.1.1.258). Catalysed by 5-methyltetrahydrofolate corrinoid/iron sulfur protein methyltransferase: BU251_04945. Then: Acetyl-CoA + Co(I) corrinoid protein + H+ <=> CO + Methyl-Co(III) corrinoid protein + CoA (R08433, EC 2.3.1.169). Catalysed by acetyl-CoA synthase: BU251_01290. Alternatively: Tetrahydrofolate + Acetyl-CoA <=> 5-Methyltetrahydrofolate + CoA + CO (R10243, EC 2.1.1.258, 2.3.1.169). Catalysed by acetyl-CoA decarbonylase/synthase, CODH/ACS complex subunit delta: BU251_04950; acetyl-CoA decarbonylase/synthase, CODH/ACS complex subunit gamma: BU251_04965; acetyl-CoA synthase: BU251_01290; 5-methyltetrahydrofolate corrinoid/iron sulfur protein methyltransferase: BU251_04945.

Incomplete reductive citrate cycle, acetyl-CoA => oxoglutarate (module M00620, partly present)
1) Acetyl-CoA <=> Pyruvate. 2 Reduced ferredoxin + Acetyl-CoA + CO2 + 2 H+ <=> 2 Oxidized ferredoxin + Pyruvate + CoA (R01196, EC 1.2.7.1, 1.2.7.11). Catalysed by pyruvate ferredoxin oxidoreductase alpha subunit: porA (BU251_00535); pyruvate ferredoxin oxidoreductase beta subunit: BU251_00540; pyruvate ferredoxin oxidoreductase delta subunit: BU251_00530; pyruvate ferredoxin oxidoreductase gamma subunit: BU251_00525; 2-oxoglutarate/2-oxoacid ferredoxin oxidoreductase subunit alpha: BU251_06595, BU251_09375; 2-oxoglutarate/2-oxoacid ferredoxin oxidoreductase subunit beta: BU251_06590, BU251_09370.
2) Pyruvate => Oxaloacetate. Reaction R00344.
3) Oxaloacetate <=> (S)-Malate. (S)-Malate + NAD+ <=> Oxaloacetate + NADH + H+ (R00342, EC 1.1.1.37). Catalysed by malate dehydrogenase: BU251_03260.
4) (S)-Malate <=> Fumarate. (S)-Malate <=> Fumarate + H2O (R01082, EC 4.2.1.2). Catalysed by fumarate hydratase subunit alpha: BU251_01625; fumarate hydratase subunit beta: BU251_01630.
5) Fumarate <=> Succinate. Reaction R10660.
6) Succinate <=> Succinyl-CoA. Reaction R00405.
7) Succinyl-CoA <=> 2-Oxoglutarate. 2 Reduced ferredoxin + Succinyl-CoA + CO2 + 2 H+ <=> 2 Oxidized ferredoxin + 2-Oxoglutarate + CoA (R01197, EC 1.2.7.11, 1.2.7.3). Catalysed by 2-oxoglutarate/2-oxoacid ferredoxin oxidoreductase subunit alpha: BU251_06595, BU251_09375; 2-oxoglutarate/2-oxoacid ferredoxin oxidoreductase subunit beta: BU251_06590, BU251_09370; 2-oxoglutarate ferredoxin oxidoreductase subunit delta: BU251_09380; 2-oxoglutarate ferredoxin oxidoreductase subunit gamma: BU251_09365.

Citrate cycle, first carbon oxidation, oxaloacetate => 2-oxoglutarate (module M00010, partly present)
1) Oxaloacetate + Acetyl-CoA <=> Citrate. Citrate + CoA <=> Acetyl-CoA + H2O + Oxaloacetate (R00351, EC 2.3.3.3). Catalysed by citrate (Re)-synthase: BU251_01105.
2) Citrate => Isocitrate. Reaction R01325 then R01900 or R01324.
3) Isocitrate <=> 2-Oxoglutarate. Isocitrate + NAD+ <=> 2-Oxoglutarate + CO2 + NADH + H+ (R00709, EC 1.1.1.41). Catalysed by isocitrate dehydrogenase (NAD+): BU251_03255.

Further reactions
  Acetyl-CoA => Malonyl-CoA. ATP + Acetyl-CoA + HCO3- <=> ADP + Orthophosphate + Malonyl-CoA (R00742, EC 6.4.1.2). Catalysed by acetyl-CoA carboxylase, biotin carboxylase subunit: BU251_03800; acetyl-CoA carboxylase carboxyl transferase subunit alpha: BU251_07950; acetyl-CoA carboxylase carboxyl transferase subunit beta: BU251_02955; acetyl-CoA carboxylase biotin carboxyl carrier protein: BU251_03805.
  D-Erythrose 4-phosphate + Glycerone phosphate => Sedoheptulose 1,7-bisphosphate. Sedoheptulose 1,7-bisphosphate <=> Glycerone phosphate + D-Erythrose 4-phosphate (R01829, EC 4.1.2.13). Catalysed by fructose-bisphosphate aldolase, class II: BU251_00910.
  Pyruvate => Phosphoenolpyruvate. ATP + Pyruvate + Orthophosphate <=> AMP + Phosphoenolpyruvate + Diphosphate (R00206, EC 2.7.9.1). Catalysed by pyruvate, orthophosphate dikinase: BU251_04585.
  Glycine => L-Serine. 5,10-Methylenetetrahydrofolate + Glycine + H2O <=> Tetrahydrofolate + L-Serine (R00945, EC 2.1.2.1). Catalysed by glycine hydroxymethyltransferase: glyA (BU251_07210).
  Acetyl-CoA => 5-Methyl-5,6,7,8-tetrahydromethanopterin. Acetyl-CoA + 5,6,7,8-Tetrahydromethanopterin <=> CoA + 5-Methyl-5,6,7,8-tetrahydromethanopterin + CO (R09096). Catalysed by acetyl-CoA decarbonylase/synthase, CODH/ACS complex subunit delta: BU251_04950; acetyl-CoA decarbonylase/synthase, CODH/ACS complex subunit gamma: BU251_04965.
  3-Phospho-D-glycerate => 3-Phosphonooxypyruvate. 3-Phospho-D-glycerate + NAD+ <=> 3-Phosphonooxypyruvate + NADH + H+ (R01513, EC 1.1.1.95). Catalysed by D-3-phosphoglycerate dehydrogenase / 2-oxoglutarate reductase: BU251_01095.
  CO => Acetyl-CoA. Acetyl-CoA + Tetrahydrosarcinapterin <=> CoA + 5-Methyl-H4SPT + CO (R10219). Catalysed by acetyl-CoA decarbonylase/synthase, CODH/ACS complex subunit delta: BU251_04950; acetyl-CoA decarbonylase/synthase, CODH/ACS complex subunit gamma: BU251_04965.
  D-Ribose 5-phosphate <=> 5-Phospho-alpha-D-ribose 1-diphosphate. ATP + D-Ribose 5-phosphate <=> AMP + 5-Phospho-alpha-D-ribose 1-diphosphate (R01049, EC 2.7.6.1). Catalysed by ribose-phosphate pyrophosphokinase: BU251_00625.
  Pyruvate => Acetyl-CoA. Pyruvate + CoA + NAD+ <=> Acetyl-CoA + CO2 + NADH + H+ (R00209, EC 1.2.1.104). Catalysed by dihydrolipoyl dehydrogenase: BU251_03265.
  2-Oxoglutarate => Succinyl-CoA. 2-Oxoglutarate + CoA + NAD+ <=> Succinyl-CoA + CO2 + NADH + H+ (R08549, EC 1.2.1.105). Catalysed by dihydrolipoyl dehydrogenase: BU251_03265.
  alpha-D-Glucose 6-phosphate <=> beta-D-Fructose 6-phosphate (R02740, EC 5.3.1.9). Catalysed by glucose-6-phosphate isomerase: BU251_06840.

Modules complete in this genome
  Cysteine biosynthesis, serine => cysteine (M00021)
  PRPP biosynthesis, ribose-5P => PRPP (M00005)
  Pentose phosphate pathway, non-oxidative phase, fructose-6P => ribose-5P (M00007)
  Glycine cleavage system (M00621)
  Phosphate acetyltransferase-acetate kinase pathway, acetyl-CoA => acetate (M00579)
  Pyruvate oxidation, pyruvate => acetyl-CoA (M00307)
